Benzoate degradation in Limosilactobacillus reuteri
Subsystem of 1598.864 (emmamglass/ProbioticsAndWomensHealth), a genome-scale metabolic model of Limosilactobacillus reuteri. It holds 7 reactions and 7 genes.
The model file names no subsystems; reactions are grouped by the subsystem or pathway that their identifiers have in BiGG, VMH, KEGG or MetaCyc, so a group may be only a fragment of its pathway.
The model names genes by KEGG entries, such as lre:Lreu_1910. These are probably homologs, not this organism's own genes.

reaction | equation | compartment | EC | gene rule | PMID
4-Carboxymuconolactone carboxy-lyase | 4-Carboxymuconolactone + H+ → 3-oxoadipate-enol-lactone + CO2 | cytosol | 4.1.1.44 | lre:Lreu_1910 or llj:LG36_0836 or aui:APT62_03570 | -
(S)-3-Hydroxybutanoyl-CoA:NADP+ oxidoreductase | NADPH + H+ + Acetoacetyl-CoA ⇌ NADP + (S)-3-Hydroxybutyryl-CoA | cytosol | 1.1.1.157 | lrf:LAR_0097 | -
rxn03864 | 2-Hydroxycyclohexane-1-carboxyl-CoA + NAD → 2-Oxocyclohexane-1-carbonyl-CoA + NADH + H+ | cytosol | 1.1.1.- | bfa:Bfae_04660 | -
Catechol:oxygen 2,3-oxidoreductase(decyclizing) | Catechol + O2 → 2-Hydroxymuconic semialdehyde + H+ | cytosol | 1.13.11.2 | mmai:sS8_2508 | -
2-Hydroxymuconate-Semialdehyde Formylhydrolase | H2O + 2-Hydroxymuconic semialdehyde → Formate + H+ + Oxopent-4-enoate | cytosol | 3.7.1.9 | - | -
2,3-dihydroxybenzenesulfonate 2,3-dioxygenase | 3-Sulfocatechol + H2O + O2 → 2 H+ + Sulfite + 2-Hydroxymuconate | cytosol | 1.13.11.2 | mmai:sS8_2508 | -
4-oxalocrotonate tautomerase | 2-Hydroxymuconate ⇌ 4-Oxalocrotonate | cytosol | 5.3.2.-, 5.3.2.6 | lre:Lreu_1066 | -

Genes: lre:Lreu_1910, llj:LG36_0836, aui:APT62_03570, lrf:LAR_0097, lre:Lreu_1066, bfa:Bfae_04660, mmai:sS8_2508